Reactions with no subsystem in Bacteroides ureolyticus DSM 20703
Subsystem of AGORA 1.03 Bacteroides ureolyticus DSM 20703, a genome-scale metabolic model of Bacteroides ureolyticus DSM 20703. It holds 7 reactions and 27 genes.

1. ATP synthase (four protons for one ATP) (ATPS4)
   ADP [cytosol] + 4 proton [extracellular space] + hydrogenphosphate [cytosol] => ATP [cytosol] + Water [cytosol] + 3 proton [cytosol]
   Genes: 1121102.3.peg.1582 and 1121102.3.peg.324 and 1121102.3.peg.698 and 1121102.3.peg.699 and 1121102.3.peg.700 and 1121102.3.peg.701 and 1121102.3.peg.702 and 1121102.3.peg.703 and 1121102.3.peg.704

2. cytochrome oxidase bd (ubiquinol-8: 2 protons) (CYTBD)
   2 proton [cytosol] + 0.5 O2 [cytosol] + Ubiquinol-8 [cytosol] => Water [cytosol] + 2 proton [extracellular space] + Ubiquinone-8 [cytosol]
   Genes: 1121102.3.peg.1288 and 1121102.3.peg.1289 and 1121102.3.peg.1290

3. cytochrome oxidase bd (menaquinol-8: 2 protons) (CYTBD2)
   2 proton [cytosol] + Menaquinol 8 [cytosol] + 0.5 O2 [cytosol] => Water [cytosol] + 2 proton [extracellular space] + Menaquinone 8 [cytosol]
   Genes: 1121102.3.peg.1288 and 1121102.3.peg.1289 and 1121102.3.peg.1290

4. biomass242
   0.0030965 10-Formyltetrahydrofolate + 0.0030965 2-Demethylmenaquinone 8 + 0.0030965 5-Methyltetrahydrofolate + 0.0030965 acyl carrier protein + 0.025011 Peptidoglycan polymer (n subunits) + 0.0030965 Adenosylcobalamin + 0.42793 L-alanine + 0.0030965 S-Adenosyl-L-methionine + 0.2467 L-argininium(1+) + 0.20083 L-asparagine + 0.20083 L-aspartate(1-) + 40.1102 ATP + 0.0030965 calcium(2+) + 0.0030965 Chloride + 0.010648 cardiolipin (tetraoctadecanoyl, n-C18:0) + 0.010648 cardiolipin (14-methyl-hexadecanoyl, anteiso-C17) + 0.010648 cardiolipin (15-methyl-hexadecanoyl, iso-C17) + 0.0030965 Coenzyme A + 0.0030965 Co2+ + 0.025011 core oligosaccharide lipid A + 0.084104 CTP + 0.0030965 Cu2+ + 0.076146 L-cysteine + 0.022781 dATP + 0.0092673 dCTP + 0.0092673 dGTP + DNA replication + 0.022781 dTTP + 0.0030965 Flavin adenine dinucleotide oxidized + 0.0030965 Fe2+ + 0.0030965 Fe3+ + 0.21909 L-glutamine + 0.21909 L-glutamate(1-) + 0.50987 Glycine + 0.0030965 Reduced glutathione + 0.13541 GTP + 35.5403 Water + 0.079264 L-histidine + 0.2418 L-isoleucine + 0.0030965 potassium + 0.37539 L-leucine + 0.28544 L-lysinium(1+) + 0.1278 L-methionine + 0.0030965 magnesium + 0.0030965 Mn2+ + 0.0030965 Menaquinone 8 + 0.0030965 Nicotinamide adenine dinucleotide + 0.0030965 Nicotinamide adenine dinucleotide phosphate + 0.010648 phosphatidylethanolamine (dioctadecanoyl, n-C18:0) + 0.010648 Phosphatidylethanolamine (14-methyl-hexadecanoyl, anteiso-C17) + 0.010648 Phosphatidylethanolamine (15-methyl-hexadecanoyl, iso-C17) + 0.010648 Phosphatidylglycerol (dioctadecanoyl, n-C18:0) + 0.010648 Phosphatidylglycerol (14-methyl-hexadecanoyl, anteiso-C17) + 0.010648 Phosphatidylglycerol (15-methyl-hexadecanoyl, iso-C17) + 0.15452 L-phenylalanine + 0.0030965 Protoheme + 0.18435 L-proline + Protein biosynthesis + 0.0030965 Putrescine + 0.0030965 Pyridoxal 5-phosphate + 0.0030965 Ubiquinone-8 + 0.0030965 Riboflavin + RNA transcription + 0.17946 L-serine + 0.0030965 Siroheme + 0.0030965 sulfate + 0.0030965 Spermidine + 0.0030965 5,6,7,8-Tetrahydrofolate + 0.0030965 Thiamine diphosphate + 0.21107 L-threonine + 0.047202 L-tryptophan + 0.12068 L-tyrosine + 0.025011 Undecaprenyl diphosphate + 0.090832 UTP + 0.35223 L-valine + 0.0030965 Zinc => 0.025011 Peptidoglycan polymer (n-1 subunits) + 40 ADP + 0.0030965 apoprotein + Produced biomass + 0.0030965 Cobinamide + 0.0030965 5,6-Dimethylbenzimidazole + 40 proton + 39.9969 hydrogenphosphate + 0.48461 Diphosphate  (cytosol)

5. hydrogenase (ubiquinone-8: 2 protons) (HYD1)
   Hydrogen [cytosol] + 2 proton [cytosol] + Ubiquinone-8 [cytosol] => 2 proton [extracellular space] + Ubiquinol-8 [cytosol]
   Genes: unknown genes and g.29563.CDS.430 and unknown genes

6. NADH dehydrogenase (ubiquinone-8 & 3.5 protons) (NADH6), EC 1.6.5.3
   4.5 proton [cytosol] + Nicotinamide adenine dinucleotide - reduced [cytosol] + Ubiquinone-8 [cytosol] => 3.5 proton [extracellular space] + Nicotinamide adenine dinucleotide [cytosol] + Ubiquinol-8 [cytosol]
   Genes: g.29563.CDS.600 and g.29563.CDS.527 and g.29563.CDS.137 and g.29563.CDS.263 and g.29563.CDS.763 and unknown gene and g.29563.CDS.459 and g.29563.CDS.220 and g.29563.CDS.693 and g.29563.CDS.853 and g.29563.CDS.671 and g.29563.CDS.408 and g.29563.CDS.932 and g.29563.CDS.110

7. Cytochrome c nitrite reductase (NTRIR5)
   6 Ferricytochrome c + 2 Water + Ammonium <=> 6 Ferrocytochrome C + 8 proton + Nitrite  (cytosol)
   Genes: g.29563.CDS.1378

Genes: 1121102.3.peg.1582, 1121102.3.peg.324, 1121102.3.peg.698, 1121102.3.peg.699, 1121102.3.peg.700, 1121102.3.peg.701, 1121102.3.peg.702, 1121102.3.peg.703, 1121102.3.peg.704, 1121102.3.peg.1288, 1121102.3.peg.1289, 1121102.3.peg.1290, g.29563.CDS.430, g.29563.CDS.600, g.29563.CDS.527, g.29563.CDS.137, g.29563.CDS.263, g.29563.CDS.763, g.29563.CDS.459, g.29563.CDS.220, g.29563.CDS.693, g.29563.CDS.853, g.29563.CDS.671, g.29563.CDS.408, g.29563.CDS.932, g.29563.CDS.110, g.29563.CDS.1378